KBase model GCF_001548075.1: Fatty acid biosynthesis
Organism: Rhodovulum sulfidophilum
29 reactions and 23 genes.
The model file names no subsystems; reactions are grouped by the subsystem or pathway that their identifiers have in BiGG, VMH, KEGG or MetaCyc, so a group may be only a fragment of its pathway.

1. biotin-carboxyl-carrier-protein:carbon-dioxide ligase (ADP-forming) (rxn06672_c0), EC 6.3.4.14
   ATP + H2CO3 + Holo-[carboxylase] <=> ADP + Phosphate + H+ + Carboxybiotin-carboxyl-carrier protein  (cytosol)
   Genes: NHU_RS14235 and NHU_RS14230

2. Dodecanoyl-[acyl-carrier protein]:malonyl-CoA C-acyltransferase(decarboxylating, oxoacyl- and enoyl-reducing) (rxn05324_c0), EC 1.3.1.9, 2.3.1.86
   NADH + 2 H+ + (2E)-Dodecenoyl-[acp] => NAD + Dodecanoyl-ACP  (cytosol)
   Genes: NHU_RS12650 and NHU_RS04885 and NHU_RS13030

3. dodecanoyl-[acyl-carrier-protein]:malonyl-[acyl-carrier-protein] C-acyltransferase (decarboxylating) (rxn05345_c0), EC 2.3.1.179, 2.3.1.180, 2.3.1.41
   Dodecanoyl-ACP + Malonyl-acyl-carrierprotein- => CO2 + 3-oxotetradecanoyl-acp + ACP  (cytosol)
   Genes: (NHU_RS06730 and NHU_RS13795) or NHU_RS04890

4. (3R)-3-Hydroxytetradecanoyl-[acyl-carrier-protein]:NADP+ oxidoreductase (rxn05342_c0), EC 1.1.1.100, 2.3.1.85, 2.3.1.86
   NADP + HMA <=> NADPH + 3-oxotetradecanoyl-acp  (cytosol)
   Genes: NHU_RS20850 and NHU_RS10885 and NHU_RS20820 and NHU_RS00520

5. [Acyl-carrier-protein] acetyltransferase (rxn05458_c0)
   CoA + H+ + hexadecanoyl-acp <=> Palmitoyl-CoA + ACP  (cytosol)
   Genes: NHU_RS04215 and NHU_RS02820 and NHU_RS00695 and NHU_RS10890 and NHU_RS04170

6. Malonyl-CoA:[acyl-carrier-protein] S-malonyltransferase (rxn05465_c0), EC 2.3.1.39, 2.3.1.85, 2.3.1.86
   H+ + Malonyl-CoA + ACP <=> CoA + Malonyl-acyl-carrierprotein-  (cytosol)
   Genes: NHU_RS02820 and NHU_RS00695 and NHU_RS10890 and NHU_RS04215 and NHU_RS04170

7. butyryl-[acyl-carrier protein]:malonyl-[acyl-carrier-protein] C-acyltransferase (decarboxylating) (rxn05346_c0), EC 2.3.1.179, 2.3.1.180, 2.3.1.41
   Butyryl-ACP + Malonyl-acyl-carrierprotein- => CO2 + 3-Oxohexanoyl-[acp] + ACP  (cytosol)
   Genes: (NHU_RS06730 and NHU_RS13795) or NHU_RS04890

8. (3R)-3-Hydroxyhexanoyl-[acyl-carrier-protein]:NADP+ oxidoreductase (rxn05337_c0), EC 1.1.1.100, 2.3.1.85, 2.3.1.86
   NADP + D-3-Hydroxyhexanoyl-[acp] <=> NADPH + 3-Oxohexanoyl-[acp]  (cytosol)
   Genes: NHU_RS00520 and NHU_RS10885 and NHU_RS20820 and NHU_RS20850

9. acetyl-CoA:[acyl-carrier-protein] S-acetyltransferase (rxn05349_c0), EC 2.3.1.179, 2.3.1.180, 2.3.1.38
   Acetyl-CoA + ACP <=> CoA + Acetyl-ACP  (cytosol)
   Genes: NHU_RS06730 and NHU_RS13795

10. Acyl-[acyl-carrier-protein]:malonyl-[acyl-carrier-protein] C-acyltransferase (decarboxylating) (rxn05347_c0), EC 2.3.1.179, 2.3.1.180, 2.3.1.41
   Malonyl-acyl-carrierprotein- + Acetyl-ACP => CO2 + Acetoacetyl-ACP + ACP  (cytosol)
   Genes: (NHU_RS06730 and NHU_RS13795) or NHU_RS04890

11. (3R)-3-Hydroxybutanoyl-[acyl-carrier protein]:NADP+ oxidoreductase (rxn05339_c0), EC 1.1.1.100, 2.3.1.85, 2.3.1.86
   NADP + (R)-3-Hydroxybutanoyl-[acyl-carrier protein] <=> NADPH + Acetoacetyl-ACP  (cytosol)
   Genes: NHU_RS00520 and NHU_RS10885 and NHU_RS20820 and NHU_RS20850

12. fatty-acyl-ACP synthase (n-C14:0ACP), mitochondrial (rxn09436_c0)
   H2O + 2 NADP + CO2 + Myristoyl-ACP + ACP => 2 NADPH + 2 H+ + Dodecanoyl-ACP + Malonyl-acyl-carrierprotein-  (cytosol)

13. hexanoyl-[acyl-carrier protein]:malonyl-[acyl-carrier-protein] C-acyltransferase (decarboxylating) (rxn05350_c0), EC 2.3.1.179, 2.3.1.180, 2.3.1.41
   H+ + Hexanoyl-ACP + Malonyl-acyl-carrierprotein- => CO2 + 3-oxooctanoyl-acp + ACP  (cytosol)
   Genes: (NHU_RS06730 and NHU_RS13795) or NHU_RS04890

14. (3R)-3-Hydroxyoctanoyl-[acyl-carrier-protein]:NADP+ oxidoreductase (rxn05341_c0), EC 1.1.1.100, 2.3.1.85, 2.3.1.86
   NADP + (R)-3-Hydroxyoctanoyl-[acyl-carrier protein] <=> NADPH + H+ + 3-oxooctanoyl-acp  (cytosol)
   Genes: NHU_RS00520 and NHU_RS10885 and NHU_RS20820 and NHU_RS20850

15. Decanoyl-[acyl-carrier protein]:malonyl-[acyl-carrier-protein] C-acyltransferase (decarboxylating) (rxn05348_c0), EC 2.3.1.179, 2.3.1.180, 2.3.1.41
   Decanoyl-ACP + Malonyl-acyl-carrierprotein- => CO2 + 3-oxododecanoyl-acp + ACP  (cytosol)
   Genes: (NHU_RS06730 and NHU_RS13795) or NHU_RS04890

16. (3R)-3-Hydroxydodecanoyl-[acyl-carrier-protein]:NADP+ oxidoreductase (rxn05340_c0), EC 1.1.1.100, 2.3.1.85, 2.3.1.86
   NADP + D-3-Hydroxydodecanoyl-[acp] <=> NADPH + 3-oxododecanoyl-acp  (cytosol)
   Genes: NHU_RS00520 and NHU_RS10885 and NHU_RS20820 and NHU_RS20850

17. Tetradecanoyl-[acyl-carrier protein]:malonyl-[acyl-carrier-protein] C-acyltransferase (decarboxylating) (rxn05344_c0), EC 2.3.1.179, 2.3.1.180, 2.3.1.41
   Myristoyl-ACP + Malonyl-acyl-carrierprotein- => CO2 + 3-oxohexadecanoyl-acp + ACP  (cytosol)
   Genes: (NHU_RS06730 and NHU_RS13795) or NHU_RS04890

18. (3R)-3-Hydroxypalmitoyl-[acyl-carrier-protein]:NADP+ oxidoreductase (rxn05336_c0), EC 1.1.1.100, 2.3.1.85, 2.3.1.86
   NADP + R-3-hydroxypalmitoyl-acyl-carrierprotein- <=> NADPH + 3-oxohexadecanoyl-acp  (cytosol)
   Genes: NHU_RS20850 and NHU_RS10885 and NHU_RS20820 and NHU_RS00520

19. Octanoyl-[acyl-carrier protein]:malonyl-[acyl-carrier-protein] C-acyltransferase (decarboxylating) (rxn05343_c0), EC 2.3.1.179, 2.3.1.180, 2.3.1.41
   Octanoyl-ACP + Malonyl-acyl-carrierprotein- => CO2 + 3-oxodecanoyl-acp + ACP  (cytosol)
   Genes: (NHU_RS06730 and NHU_RS13795) or NHU_RS04890

20. (3R)-3-Hydroxydecanoyl-[acyl-carrier-protein]:NADP+ oxidoreductase (rxn05338_c0), EC 1.1.1.100, 2.3.1.85, 2.3.1.86
   NADP + (R)-3-Hydroxydecanoyl-[acyl-carrier protein] <=> NADPH + H+ + 3-oxodecanoyl-acp  (cytosol)
   Genes: NHU_RS00520 and NHU_RS10885 and NHU_RS20820 and NHU_RS20850

21. Decanoyl-[acyl-carrier protein]:malonyl-CoA C-acyltransferase(decarboxylating, oxoacyl- and enoyl-reducing) (rxn05327_c0), EC 1.3.1.9, 2.3.1.86
   NADH + 2 H+ + (2E)-Decenoyl-[acp] => NAD + Decanoyl-ACP  (cytosol)
   Genes: NHU_RS12650 and NHU_RS04885 and NHU_RS13030

22. Butyryl-[acyl-carrier protein]:malonyl-CoA C-acyltransferase(decarboxylating, oxoacyl- and enoyl-reducing) (rxn05322_c0), EC 1.3.1.9, 2.3.1.86
   NADH + 2 H+ + But-2-enoyl-[acyl-carrier protein] => NAD + Butyryl-ACP  (cytosol)
   Genes: NHU_RS12650 and NHU_RS04885 and NHU_RS13030

23. rxn07579 (rxn07579_c0), EC 1.3.1.-, 1.3.1.9
   NADH + H+ + (2E)-Octadecenoyl-[acp] <=> NAD + Stearoyl-[acyl-carrier protein]  (cytosol)
   Genes: NHU_RS12650 and NHU_RS04885 and NHU_RS13030

24. fatty-acid--CoA ligase (hexadecenoate), peroxisomal (rxn09450_c0)
   ATP + CoA + hexadecenoate => PPi + AMP + Hexadecenoyl-CoA  (cytosol)
   Genes: NHU_RS17595 and NHU_RS17925 and NHU_RS08965 and NHU_RS15825 and NHU_RS18130 and NHU_RS21405

25. Octanoyl-[acyl-carrier protein]:malonyl-CoA C-acyltransferase(decarboxylating, oxoacyl- and enoyl-reducing) (rxn05325_c0), EC 1.3.1.9, 2.3.1.86
   NADH + H+ + (2E)-Octenoyl-[acp] => NAD + Octanoyl-ACP  (cytosol)
   Genes: NHU_RS12650 and NHU_RS04885 and NHU_RS13030

26. Palmitate:CoA ligase (AMP-forming) (rxn00947_c0), EC 6.2.1.3
   ATP + CoA + Palmitate => PPi + AMP + H+ + Palmitoyl-CoA  (cytosol)
   Genes: NHU_RS17595 and NHU_RS17925 and NHU_RS15825 and NHU_RS08965 and NHU_RS18130 and NHU_RS21405

27. Hexadecanoyl-[acyl-carrier protein]:malonyl-CoA C-acyltransferase(decarboxylating, oxoacyl- and enoyl-reducing) (rxn05328_c0), EC 1.3.1.9, 2.3.1.86
   NADH + H+ + (2E)-Hexadecenoyl-[acp] => NAD + hexadecanoyl-acp  (cytosol)
   Genes: NHU_RS12650 and NHU_RS04885 and NHU_RS13030

28. Tetradecanoyl-[acyl-carrier protein]:malonyl-CoA C-acyltransferase(decarboxylating, oxoacyl- and enoyl-reducing) (rxn05323_c0), EC 1.3.1.9, 2.3.1.86
   NADH + 2 H+ + (2E)-Tetradecenoyl-[acp] => NAD + Myristoyl-ACP  (cytosol)
   Genes: NHU_RS12650 and NHU_RS04885 and NHU_RS13030

29. Hexanoyl-[acyl-carrier protein]:malonyl-CoA C-acyltransferase(decarboxylating, oxoacyl- and enoyl-reducing) (rxn05326_c0), EC 1.3.1.9, 2.3.1.86
   NADH + H+ + (2E)-Hexenoyl-[acp] => NAD + Hexanoyl-ACP  (cytosol)
   Genes: NHU_RS12650 and NHU_RS04885 and NHU_RS13030

Genes: NHU_RS06730, NHU_RS13795, NHU_RS04890, NHU_RS14235, NHU_RS14230, NHU_RS12650, NHU_RS04885, NHU_RS13030, NHU_RS04215, NHU_RS02820, NHU_RS00695, NHU_RS10890, NHU_RS04170, NHU_RS20850, NHU_RS10885, NHU_RS20820, NHU_RS00520, NHU_RS17595, NHU_RS17925, NHU_RS08965, NHU_RS15825, NHU_RS18130, NHU_RS21405